One subsystem of Diaphorobacter-nitroreducens (paromita98/RECONSTRUCTION-OF-GENOME-SCALE-METABOLIC-MODEL), a genome-scale metabolic model of Diaphorobacter nitroreducens: 26 reactions.

- H2O + Lecithin <=> H+ + Carboxylic acid + 2-Lysolecithin in the cytosol. Phosphatidylcholine 2-acylhydrolase (EC 3.1.1.4), no gene assigned.
- H2O + Plasmenylethanolamine <=> H+ + Carboxylic acid + 1-Alkenylglycerophosphoethanolamine in the cytosol. Plasmenylethanolamine 2-acylhydrolase (EC 3.1.1.4), no gene assigned.
- H2O + 1-Radyl-2-acyl-sn-glycero-3-phosphocholine <=> H+ + Carboxylic acid + 1-Alkyl-sn-glycero-3-phosphocholine in the cytosol. Plasmanylcholine 2-acylhydrolase (EC 3.1.1.4), no gene assigned.
- H2O + Plasmenylcholine <=> H+ + Carboxylic acid + 1-Alkenylglycerophosphocholine in the cytosol. Plasmenylcholine 2-acylhydrolase (EC 3.1.1.4), no gene assigned.
- H2O + Plasmenylcholine <=> H+ + Alkanate + 1-Alkenylglycerophosphocholine in the cytosol. Plasmenylcholine 2-acylhydrolase (EC 3.1.1.4), no gene assigned.
- H2O + 1,2-didodecanoyl-sn-glycerol 3-phosphate => 2 H+ + ddca + 1-dodecanoyl-sn-glycerol 3-phosphate in the cytosol. Phospholipase A2 (phosphatidate, n-C12:0) (periplasm) (EC 3.1.1.4), no gene assigned.
- H2O + 1,2-ditetradecanoyl-sn-glycerol 3-phosphate => 2 H+ + Myristic acid + 1-tetradecanoyl-sn-glycerol 3-phosphate in the cytosol. Phospholipase A2 (phosphatidate, n-C14:0) (periplasm) (EC 3.1.1.4), no gene assigned.
- H2O + 1,2-ditetradec-7-enoyl-sn-glycerol 3-phosphate => H+ + 1-tetradec-7-enoyl-sn-glycerol 3-phosphate + tetradecenoate in the cytosol. Phospholipase A2 (phosphatidate, n-C14:1) (periplasm) (EC 3.1.1.4), no gene assigned.
- H2O + 1,2-dihexadecanoyl-sn-glycerol 3-phosphate => H+ + Palmitate + 1-hexadecanoyl-sn-glycerol 3-phosphate in the cytosol. Phospholipase A2 (phosphatidate, n-C16:0) (periplasm) (EC 3.1.1.4), no gene assigned.
- H2O + 1,2-dihexadec-9-enoyl-sn-glycerol 3-phosphate => H+ + 1-hexadec-9-enoyl-sn-glycerol 3-phosphate + hexadecenoate in the cytosol. Phospholipase A2 (phosphatidate, n-C16:1) (periplasm) (EC 3.1.1.4), no gene assigned.
- H2O + 1,2-dioctadecanoyl-sn-glycerol 3-phosphate => 2 H+ + 1-octadecanoyl-sn-glycerol 3-phosphate + ocdca in the cytosol. Phospholipase A2 (phosphatidate, n-C18:0) (periplasm) (EC 3.1.1.4), no gene assigned.
- H2O + 1,2-dioctadec-11-enoyl-sn-glycerol 3-phosphate => H+ + 1-octadec-11-enoyl-sn-glycerol 3-phosphate + octadecenoate in the cytosol. Phospholipase A2 (phosphatidate, n-C18:1) (periplasm) (EC 3.1.1.4), no gene assigned.
- H2O + phosphatidylethanolamine didodecanoyl => H+ + ddca + 1-Acyl-sn-glycero-3-phosphoethanolamine dodecanoyl in the cytosol. Phospholipase A2 (phosphatidylethanolamine, n-C12:0) (periplasm) (EC 3.1.1.4), no gene assigned.
- H2O + phosphatidylethanolamine ditetradecanoyl => H+ + Myristic acid + 1-Acyl-sn-glycero-3-phosphoethanolamine tetradecanoyl in the cytosol. Phospholipase A2 (phosphatidylethanolamine, n-C14:0) (periplasm) (EC 3.1.1.4), no gene assigned.
- H2O + phosphatidylethanolamine ditetradec-7-enoyl => H+ + tetradecenoate + 1-Acyl-sn-glycero-3-phosphoethanolamine tetradec-7-enoyl in the cytosol. Phospholipase A2 (phosphatidylethanolamine, n-C14:1) (periplasm) (EC 3.1.1.4), no gene assigned.
- H2O + phosphatidylethanolamine dihexadecanoyl => H+ + Palmitate + 1-Acyl-sn-glycero-3-phosphoethanolamine hexadecanoyl in the cytosol. Phospholipase A2 (phosphatidylethanolamine, n-C16:0) (periplasm) (EC 3.1.1.4), no gene assigned.
- H2O + phosphatidylethanolamine dihexadec-9enoyl => H+ + hexadecenoate + 1-Acyl-sn-glycero-3-phosphoethanolamine hexadec-9-enoyl in the cytosol. Phospholipase A2 (phosphatidylethanolamine, n-C16:1) (periplasm) (EC 3.1.1.4), no gene assigned.
- H2O + phosphatidylethanolamine dioctadecanoyl => H+ + ocdca + 2-Acyl-sn-glycero-3-phosphoethanolamine (n-C18:0) in the cytosol. Phospholipase A2 (phosphatidylethanolamine, n-C18:0) (periplasm) (EC 3.1.1.4), no gene assigned.
- H2O + phosphatidylethanolamine dioctadec-11-enoyl => H+ + octadecenoate + L-2-Lysophosphatidylethanolamine in the cytosol. Phospholipase A2 (phosphatidylethanolamine, n-C18:1) (periplasm) (EC 3.1.1.4), no gene assigned.
- H2O + Phosphatidylglycerol didodecanoyl => H+ + ddca + 1-Acyl-sn-glycero-3-phosphoglycerol dodecanoyl in the cytosol. Phospholipase A2 (phosphatidylglycerol, n-C12:0) (periplasm) (EC 3.1.1.4), no gene assigned.
- H2O + Phosphatidylglycerol ditetradecanoyl => H+ + Myristic acid + 1-Acyl-sn-glycero-3-phosphoglycerol tetradecanoyl in the cytosol. Phospholipase A2 (phosphatidylglycerol, n-C14:0) (periplasm) (EC 3.1.1.4), no gene assigned.
- H2O + Phosphatidylglycerol ditetradec-7-enoyl => H+ + tetradecenoate + 1-Acyl-sn-glycero-3-phosphoglycerol tetradec-7-enoyl in the cytosol. Phospholipase A2 (phosphatidylglycerol, n-C14:1) (periplasm) (EC 3.1.1.4), no gene assigned.
- H2O + Phosphatidylglycerol dihexadecanoyl => H+ + Palmitate + 1-Acyl-sn-glycero-3-phosphoglycerol hexadecanoyl in the cytosol. Phospholipase A2 (phosphatidylglycerol, n-C16:0) (periplasm) (EC 3.1.1.4), no gene assigned.
- H2O + Phosphatidylglycerol dihexadec-9-enoyl => H+ + hexadecenoate + 1-Acyl-sn-glycero-3-phosphoglycerol hexadec-9-enoyl in the cytosol. Phospholipase A2 (phosphatidylglycerol, n-C16:1) (periplasm) (EC 3.1.1.4), no gene assigned.
- H2O + Phosphatidylglycerol dioctadecanoyl => H+ + ocdca + 1-Acyl-sn-glycero-3-phosphoglycerol octadecanoyl in the cytosol. Phospholipase A2 (phosphatidylglycerol, n-C18:0) (periplasm) (EC 3.1.1.4), no gene assigned.
- H2O + Phosphatidylglycerol dioctadec-11-enoyl => H+ + octadecenoate + 1-Acyl-sn-glycero-3-phosphoglycerol octadec-11-enoyl in the cytosol. Phospholipase A2 (phosphatidylglycerol, n-C18:1) (periplasm) (EC 3.1.1.4), no gene assigned.

Subsystem: docosahexaenoate metabolites biosynthesis